# Cardiolipin Biosynthesis CL(i-13:0/18:2(9Z,11Z)/i-19:0/i-22:0) (SMP0055188, PW056096)

Organism: Homo sapiens
Category: Disease

## Reactions
1. NADH + Dihydroxyacetone phosphate + Hydrogen Ion => NAD + Glycerol 3-phosphate; catalysed by Glycerol-3-phosphate dehydrogenase [NAD(+)], cytoplasmic (GPD1)
2. Isotridecanoyl-CoA + Glycerol 3-phosphate => Coenzyme A + LPA(i-13:0/0:0); catalysed by Glycerol-3-phosphate acyltransferase 1, mitochondrial (GPAM)
3. LPA(i-13:0/0:0) + (9Z,11Z)-Octadecadienoyl-CoA => PA(i-13:0/18:2(9Z,11Z)) + Coenzyme A; catalysed by 1-acyl-sn-glycerol-3-phosphate acyltransferase epsilon (AGPAT5)
4. PA(i-13:0/18:2(9Z,11Z)) + Cytidine triphosphate => CDP-DG(i-13:0/18:2(9Z,11Z)) + Pyrophosphate; catalysed by Phosphatidate cytidylyltransferase 2 (CDS2); EC 2.7.7.41
5. CDP-DG(i-13:0/18:2(9Z,11Z)) + Glycerol 3-phosphate => Cytidine monophosphate + PGP(i-13:0/18:2(9Z,11Z)); catalysed by CDP-diacylglycerol--glycerol-3-phosphate 3-phosphatidyltransferase, mitochondrial (PGS1); EC 2.7.8.5
6. Water + PGP(i-13:0/18:2(9Z,11Z)) => PG(i-13:0/18:2(9Z,11Z)) + Phosphate; catalysed by Phosphatidylglycerophosphatase and protein-tyrosine phosphatase 1 (PTPMT1)
7. PG(i-13:0/18:2(9Z,11Z)) + CDP-DG(i-19:0/i-22:0) => Cytidine monophosphate + CL(i-13:0/18:2(9Z,11Z)/i-19:0/i-22:0); catalysed by Cardiolipin synthase (CRLS1)

## Linked pathways
Glycolysis via Dihydroxyacetone phosphate

## Proteins
Phosphatidate cytidylyltransferase 2 (CDS2, O95674); Cardiolipin synthase (CRLS1, Q9UJA2); CDP-diacylglycerol--glycerol-3-phosphate 3-phosphatidyltransferase, mitochondrial (PGS1, Q32NB8); Glycerol-3-phosphate acyltransferase 1, mitochondrial (GPAM, Q9HCL2); Glycerol-3-phosphate dehydrogenase [NAD(+)], cytoplasmic (GPD1, P21695); Phosphatidylglycerophosphatase and protein-tyrosine phosphatase 1 (PTPMT1, Q8WUK0); 1-acyl-sn-glycerol-3-phosphate acyltransferase epsilon (AGPAT5, Q9NUQ2)

## Metabolites
(9Z,11Z)-Octadecadienoyl-CoA; CDP-DG(i-13:0/18:2(9Z,11Z)); CDP-DG(i-19:0/i-22:0); CL(i-13:0/18:2(9Z,11Z)/i-19:0/i-22:0); Coenzyme A; Cytidine monophosphate; Cytidine triphosphate; Dihydroxyacetone phosphate; Glycerol 3-phosphate; Hydrogen Ion; Isotridecanoyl-CoA; LPA(i-13:0/0:0); NAD; NADH; PA(i-13:0/18:2(9Z,11Z)); PG(i-13:0/18:2(9Z,11Z)); PGP(i-13:0/18:2(9Z,11Z)); Phosphate; Pyrophosphate; Water

## Description
Cardiolipin (CL) is an important component of the inner mitochondrial membrane where it constitutes about 20% of the total lipid composition. It is essential for the optimal function of numerous enzymes that are involved in mitochondrial energy metabolism. (Wikipedia) Cardiolipin biosynthesis occurs mainly in the mitochondria, but there also exists an alternative synthesis route for CDP-diacylglycerol that takes place in the endoplasmic reticulum. This second route may supplement this pathway. All membrane-localized enzymes are coloured dark green in the image. First, dihydroxyacetone phosphate (or glycerone phosphate) from glycolysis is used by the cytosolic enzyme glycerol-3-phosphate dehydrogenase [NAD(+)] to synthesize sn-glycerol 3-phosphate. Second, the mitochondrial outer membrane enzyme glycerol-3-phosphate acyltransferase esterifies an acyl-group to the sn-1 position of sn-glycerol 3-phosphate to form 1-acyl-sn-glycerol 3-phosphate (lysophosphatidic acid or LPA). Third, the enzyme 1-acyl-sn-glycerol-3-phosphate acyltransferase converts LPA into phosphatidic acid (PA or 1,2-diacyl-sn-glycerol 3-phosphate) by esterifying an acyl-group to the sn-2 position of the glycerol backbone. PA is then transferred to the inner mitochondrial membrane to continue cardiolipin synthesis. Fourth, magnesium-dependent phosphatidate cytidylyltransferase catalyzes the conversion of PA into CDP-diacylglycerol. Fifth, CDP-diacylglycerol--glycerol-3-phosphate 3-phosphatidyltransferase synthesizes phosphatidylglycerophosphate (PGP). Sixth, phosphatidylglycerophosphatase and protein-tyrosine phosphatase dephosphorylates PGP to form phosphatidylglycerol (PG). Last, cardiolipin synthase catalyzes the synthesis of cardiolipin by transferring a phosphatidyl group from a second CDP-diacylglycerol to PG. It requires a divalent metal cation cofactor. Newly synthesized cardiolipins undergo remodeling, a process carried out by the enzyme tafazzin. A mutated tafazzin gene disrupts this post-synthetic remodeling and causes Barth syndrome (BTHS), an X-linked human disease (PMID: 16973164). BTHS patients seem to lack acyl specificity and consequently, many potential cardiolipin species can exist (PMID: 16226238).

## References
PMID 16678169, PMID 21173190, PMID 22409430, PMID 18238778, PMID 16460752, PMID 24549054, PMID 7772607, PMID 14702039, PMID 17974005